Histidine Metabolism in Escherichia coli str. K-12 substr. MG1655
Subsystem of phe_o2 (SBRG/MetPath), a genome-scale metabolic model of Escherichia coli str. K-12 substr. MG1655. It holds 10 reactions and 9 genes.

- ATP + Alpha-D-Ribose 5-phosphate ⇌ AMP + H+ + 5-Phospho-alpha-D-ribose 1-diphosphate in the cytosol. Phosphoribosylpyrophosphate synthetase (EC 2.7.6.1), encoded by prs [b1207].
- ATP + 5-Phospho-alpha-D-ribose 1-diphosphate → Diphosphate + 1-(5-Phosphoribosyl)-ATP in the cytosol. ATP phosphoribosyltransferase (EC 2.4.2.17), encoded by hisG [b2019].
- H2O + 1-(5-Phosphoribosyl)-ATP → H+ + Diphosphate + 1-(5-Phosphoribosyl)-AMP in the cytosol. Phosphoribosyl-ATP pyrophosphatase (EC 3.6.1.31), encoded by hisI [b2026].
- H2O + 1-(5-Phosphoribosyl)-AMP → 1-(5-Phosphoribosyl)-5-[(5-phosphoribosylamino)methylideneamino]imidazole-4-carboxamide in the cytosol. Phosphoribosyl-AMP cyclohydrolase (EC 3.5.4.19), encoded by hisI [b2026].
- 1-(5-Phosphoribosyl)-5-[(5-phosphoribosylamino)methylideneamino]imidazole-4-carboxamide ⇌ 5-[(5-phospho-1-deoxyribulos-1-ylamino)methylideneamino]-1-(5-phosphoribosyl)imidazole-4-carboxamide in the cytosol. 1-(5-phosphoribosyl)-5-[(5-phosphoribosylamino)methylideneamino)imidazole-4-carboxamide isomerase (EC 5.3.1.16), encoded by hisA [b2024].
- L-Glutamine + 5-[(5-phospho-1-deoxyribulos-1-ylamino)methylideneamino]-1-(5-phosphoribosyl)imidazole-4-carboxamide → 5-Amino-1-(5-Phospho-D-ribosyl)imidazole-4-carboxamide + D-erythro-1-(Imidazol-4-yl)glycerol 3-phosphate + L-Glutamate + H+ in the cytosol. Imidazole-glycerol-3-phosphate synthase (EC 2.4.2.-, 4.1.3.-, 4.3.2.), encoded by hisH [b2023] and hisF [b2025].
- D-erythro-1-(Imidazol-4-yl)glycerol 3-phosphate → H2O + 3-(Imidazol-4-yl)-2-oxopropyl phosphate in the cytosol. Imidazoleglycerol-phosphate dehydratase (EC 4.2.1.19), encoded by hisB [b2022].
- L-Glutamate + 3-(Imidazol-4-yl)-2-oxopropyl phosphate → 2-Oxoglutarate + L-Histidinol phosphate in the cytosol. Histidinol-phosphate transaminase (EC 2.6.1.9), encoded by hisC [b2021].
- H2O + L-Histidinol phosphate → L-Histidinol + Phosphate in the cytosol. Histidinol-phosphatase (EC 3.1.3.15), encoded by hisB [b2022].
- H2O + L-Histidinol + 2 NAD+ → 3 H+ + L-Histidine + 2 NADH in the cytosol. Histidinol dehydrogenase (EC 1.1.1.23), encoded by hisD [b2020].